Chlorocyclohexane and chlorobenzene degradation - Bacillus anthracis A16
KEGG pathway bant00361
Organism: Bacillus anthracis A16 (Prokaryotes > Bacteria > Bacilli > Bacillus)
The steps and any description are KEGG's general ones. This genome's genes are matched to them by orthology.
Only part of this genome's gene assignments is listed here.
Class: Metabolism > Xenobiotics biodegradation and metabolism

Reactions
Chloroacetic acid => Glycolate. Chloroacetic acid + H2O <=> Glycolate + Hydrochloric acid (R05287, EC 3.8.1.2). Catalysed by 2-haloacid dehalogenase: A16_56700.
4-Chlorocatechol => 5-Chloro-2-hydroxymuconic semialdehyde. 4-Chlorocatechol + Oxygen <=> 5-Chloro-2-hydroxymuconic semialdehyde (R05406, EC 1.13.11.2). Catalysed by catechol 2,3-dioxygenase: A16_35940.
